Mannose/Mannitol, Fructose and Sorbose/Sorbitol metabolism in Aspergillus niger
Subsystem of all_models_refined (auz107/DS_Lab), a genome-scale metabolic model of Aspergillus niger. It holds 14 reactions.

- ATP + D-Mannose -> ADP + D-Mannose 6-phosphate. Hexokinase (hxk) (mannokinase), no gene assigned.
- D-Mannose 6-phosphate <-> beta-D-Fructose 6-phosphate. Mannose-6-phosphate isomerase, no gene assigned.
- beta-D-Fructose 6-phosphate + NADH <-> D-Mannitol 1-phosphate + NAD(+). Mannitol-1-phosphate 5-dehydrogenase, no gene assigned.
- H2O + D-Mannitol 1-phosphate -> D-Mannitol + Orthophosphate. Mannitol-1-phosphatase (Mannitol-1-phosphate phosphatase), no gene assigned.
- D-Mannitol + NADP(+) <-> D-Fructose + NADPH. Mannitol 2-dehydrogenase (NADP+), no gene assigned.
- ATP + D-Fructose -> ADP + beta-D-Fructose 6-phosphate. Hexokinase (hxk), no gene assigned.
- ATP + beta-D-Fructose 6-phosphate -> ADP + D-Fructose 2,6-bisphosphate. 6-Phosphofructo-2-kinase (Phosphofructokinase 2), no gene assigned.
- D-Fructose 2,6-bisphosphate + H2O -> beta-D-Fructose 6-phosphate + Orthophosphate. D-Fructose-2,6-bisphosphate 2-phosphohydrolase, no gene assigned.
- NAD(+) + D-Sorbitol <-> D-Fructose + NADH. Sorbitol (glucitol) dehydrogenase (NAD+), no gene assigned.
- ATP + D-Mannitol -> ADP + D-Mannitol 1-phosphate. Mannitol kinase, no gene assigned.
- L-Iditol + NAD(+) -> NADH + L-Sorbose. L-Iditol 2-dehydrogenase (NAD-dependent sorbitol dehydrogenase), no gene assigned.
- NADH + L-Sorbose -> NAD(+) + D-Sorbitol. D-Sorbitol dehydrogenase (acceptor), no gene assigned.
- alpha-D-Mannose 1-phosphate <-> D-Mannose 6-phosphate. Phosphomannomutase, no gene assigned.
- GTP + alpha-D-Mannose 1-phosphate -> GDP-mannose + Pyrophosphate. Mannose-1-phosphate guanylyltransferase, no gene assigned.